Transport, Outer Membrane in an organism or community that the file does not name
Subsystem of E. coli iJR904 (bioasp/meneco-pp), a genome-scale metabolic model of an organism or community that the file does not name. It holds 30 reactions.
The model file names no subsystems; reactions are grouped by the subsystem or pathway that their identifiers have in BiGG, VMH, KEGG or MetaCyc, so a group may be only a fragment of its pathway.

1. 1,4-alpha-D-glucan transport via diffusion (extracellular to periplasm) irreversible, EC 2.4.1.161
   1,4-alpha-D-glucan [extraorganism] → 1,4-alpha-D-glucan [periplasm]

2. Adenosine transport via diffusion (extracellular to periplasm)
   Adenosine [extraorganism] ⇌ Adenosine [periplasm]

3. Adenosylcobalimin transport via ton system (extermal)
   Adenosylcobalamin [extraorganism] + H+ [periplasm] → H+ [cytosol] + Adenosylcobalamin [periplasm]

4. Aerobactin secretion (to extracellular)
   Aerobactin minus Fe3 [periplasm] + H+ [periplasm] → H+ [cytosol] + Aerobactin minus Fe3 [extraorganism]

5. Aerobactin transport via ton system (extracellular)
   arbtn-fe3 [extraorganism] + H+ [periplasm] → H+ [cytosol] + arbtn-fe3 [periplasm]

6. Cobinamide transport via ton system (extermal)
   Cobinamide [extraorganism] + H+ [periplasm] → H+ [cytosol] + Cobinamide [periplasm]

7. Cob(1)alamin transport via ton system (extermal)
   Cob(I)alamin [extraorganism] + H+ [periplasm] → Cob(I)alamin [periplasm] + H+ [cytosol]

8. Coprogen transport via ton system (extracellular)
   Coprogen [extraorganism] + H+ [periplasm] → H+ [cytosol] + Coprogen [periplasm]

9. Deoxycytidine transport via diffusion (extracellular to periplasm)
   Deoxycytidine [extraorganism] ⇌ Deoxycytidine [periplasm]

10. Fatty acid (dodecanoate) transport via facilitated irreversible diffusion (extracellular to periplasm)
   Dodecanoate (n-C12:0) [extraorganism] → Dodecanoate (n-C12:0) [periplasm]

11. Ferric-dicitrate transport via ton system (extracellular)
   Fe(III)dicitrate [extraorganism] + H+ [periplasm] → Fe(III)dicitrate [periplasm] + H+ [cytosol]

12. Ferric 2,3-dihydroxybenzoylserine transport via ton system (extracellular)
   Ferric 2,3-dihydroxybenzoylserine [extraorganism] + H+ [periplasm] → H+ [cytosol] + Ferric 2,3-dihydroxybenzoylserine [periplasm]

13. Fe(III)hydroxamine transport via ton system (extracellular)
   Fe(III)hydroxamate [extraorganism] + H+ [periplasm] → H+ [cytosol] + Fe(III)hydroxamate [periplasm]

14. Ferrichrome transport via ton system (extracellular)
   Ferrichrome [extraorganism] + H+ [periplasm] → H+ [cytosol] + Ferrichrome [periplasm]

15. Fe-enterobactin transport via ton system (extracellular)
   Fe-enterobactin [extraorganism] + H+ [periplasm] → H+ [cytosol] + Fe-enterobactin [periplasm]

16. Ferroxamine transport via ton system (extracellular)
   Generic ferrioxamine-Fe-III [extraorganism] + H+ [periplasm] → H+ [cytosol] + Generic ferrioxamine-Fe-III [periplasm]

17. Guanine transport via diffusion (extracellular to periplasm)
   Guanine [extraorganism] ⇌ Guanine [periplasm]

18. Hexadecanoate transport via facilitated irreversible diffusion (extracellular to periplasm)
   Hexadecanoate (n-C16:0) [extraorganism] → Hexadecanoate (n-C16:0) [periplasm]

19. Hexadecenoate transport via facilitated irreversible diffusion (extracellular to periplasm)
   Hexadecenoate (n-C16:1) [extraorganism] → Hexadecenoate (n-C16:1) [periplasm]

20. Inosine transport via diffusion (extracellular to periplasm)
   Inosine [extraorganism] ⇌ Inosine [periplasm]

21. KDO(2)-lipid IV A transport via vector (periplasm to extracellular)
   KDO(2)-lipid IV(A) [periplasm] → KDO(2)-lipid IV(A) [extraorganism]

22. Maltohexaose transport via diffusion (extracellular to periplasm) irreversible
   Maltohexaose [extraorganism] → Maltohexaose [periplasm]

23. MaltoseMaltotriose transport via diffusion (extracellular to periplasm) irreversible
   Maltose C12H22O11 [extraorganism] → Maltose C12H22O11 [periplasm]

24. Myo-inositol phosphate transport via diffusion (extracellular to periplasm)
   Myo-Inositol hexakisphosphate [extraorganism] → Myo-Inositol hexakisphosphate [periplasm]

25. Octadecanoate transport via facilitated irreversible diffusion (extracellular to periplasm)
   Octadecanoate (n-C18:0) [extraorganism] → Octadecanoate (n-C18:0) [periplasm]

26. Octadecenoate (n-C18:1) transport via facilitated irreversible diffusion (extracellular to periplasm)
   Octadecenoate (n-C18:1) [extraorganism] → Octadecenoate (n-C18:1) [periplasm]

27. Protoheme transport irreversible out via diffusion (periplasm to extracellular)
   Protoheme C34H30FeN4O4 [periplasm] → Protoheme C34H30FeN4O4 [extraorganism]

28. Tetradecanoate transport via facilitated irreversible diffusion (extracellular to periplasm)
   Tetradecanoate (n-C14:0) [extraorganism] → Tetradecanoate (n-C14:0) [periplasm]

29. Tetradecenoate transport via facilitated irreversible diffusion (extracellular to periplasm)
   Tetradecenoate (n-C14:1) [extraorganism] → Tetradecenoate (n-C14:1) [periplasm]

30. Uridine transport via diffusion (extracellular to periplasm)
   Uridine [extraorganism] ⇌ Uridine [periplasm]